# Cardiolipin Biosynthesis CL(i-13:0/14:0/a-17:0/23:0) (PW316269)

Organism: Mus musculus
Category: Metabolic
Propagated by homology from PW233217

## Summary
Cardiolipin (CL) is an important component of the inner mitochondrial membrane where it constitutes about 20% of the total lipid composition. It is essential for the optimal function of numerous enzymes that are involved in mitochondrial energy metabolism (Wikipedia). Cardiolipin biosynthesis occurs mainly in the mitochondria, but there also exists an alternative synthesis route for CDP-diacylglycerol that takes place in the endoplasmic reticulum. This second route may supplement this pathway. All membrane-localized enzymes are coloured dark green in the image. First, dihydroxyacetone phosphate (or glycerone phosphate) from glycolysis is used by the cytosolic enzyme glycerol-3-phosphate dehydrogenase [NAD(+)] to synthesize sn-glycerol 3-phosphate. Second, the mitochondrial outer membrane enzyme glycerol-3-phosphate acyltransferase esterifies an acyl-group to the sn-1 position of sn-glycerol 3-phosphate to form 1-acyl-sn-glycerol 3-phosphate (lysophosphatidic acid or LPA). Third, the enzyme 1-acyl-sn-glycerol-3-phosphate acyltransferase converts LPA into phosphatidic acid (PA or 1,2-diacyl-sn-glycerol 3-phosphate) by esterifying an acyl-group to the sn-2 position of the glycerol backbone. PA is then transferred to the inner mitochondrial membrane to continue cardiolipin synthesis. Fourth, magnesium-dependent phosphatidate cytidylyltransferase catalyzes the conversion of PA into CDP-diacylglycerol. Fifth, CDP-diacylglycerol--glycerol-3-phosphate 3-phosphatidyltransferase synthesizes phosphatidylglycerophosphate (PGP). Sixth, phosphatidylglycerophosphatase and protein-tyrosine phosphatase dephosphorylates PGP to form phosphatidylglycerol (PG). Last, cardiolipin synthase catalyzes the synthesis of cardiolipin by transferring a phosphatidyl group from a second CDP-diacylglycerol to PG. It requires a divalent metal cation cofactor.

## Proteins
Glycerol-3-phosphate dehydrogenase [NAD(+)], cytoplasmic (Gpd1, P13707); Glycerol-3-phosphate dehydrogenase [NAD(+)], cytoplasmic (Gpd1, Q5DTS5); 1-Acyl-sn-glycerol-3-phosphate acyltransferase epsilon (Agpat5, Q9D1E8); 1-acyl-sn-glycerol-3-phosphate acyltransferase epsilon (Agpat5, Q8CGN6); Phosphatidate cytidylyltransferase 2 (Cds2, Q99L43); Phosphatidate cytidylyltransferase 2 (Cds2, Q6NSU1); CDP-diacylglycerol--glycerol-3-phosphate 3-phosphatidyltransferase, mitochondrial (Pgs1, Q8BHF7); CDP-diacylglycerol--glycerol-3-phosphate 3-phosphatidyltransferase, mitochondrial (Pgs1, Q8R4R7); Phosphatidylglycerophosphatase and protein-tyrosine phosphatase 1 (Ptpmt1, Q66GT5); Phosphatidylglycerophosphatase and protein-tyrosine phosphatase 1 (Ptpmt1, Q9D622); Glycerol-3-phosphate acyltransferase; Cardiolipin synthase

## Genes in the diagram
Gpam, Crls1

## Metabolites
Coenzyme A; Cytidine monophosphate; Cytidine triphosphate; Dihydroxyacetone phosphate; Glycerol 3-phosphate; Hydrogen Ion; Isotridecanoyl-CoA; LysoPA(i-13:0/0:0); NAD; NADH; PG(16:0/16:0); Phosphate; Pyrophosphate; Tetradecanoyl-CoA ; Water

## Reactions among these elements
1. Dihydroxyacetone phosphate + NADH => Glycerol 3-phosphate + NAD; enzyme: Glycerol-3-phosphate dehydrogenase [NAD(+)], cytoplasmic (Gpd1)
2. Isotridecanoyl-CoA + Glycerol 3-phosphate => Coenzyme A + LysoPA(i-13:0/0:0); enzyme: Glycerol-3-phosphate acyltransferase